One subsystem of AGORA 1.03 Campylobacter coli JV20, a genome-scale metabolic model of Campylobacter coli JV20: 7 reactions and 6 genes.

- D-Fructose 6-phosphate + L-glutamine => D-Glucosamine 6-phosphate + L-glutamate(1-) in the cytosol. Glutamine-Fructose-6-Phosphate Transaminase (EC 2.6.1.16), encoded by 864566.3.peg.1692.
- N-Acetyl-D-glucosamine 1-phosphate + H+ + UTP => Diphosphate + UDP-N-acetyl-alpha-D-glucosamine(2-) in the cytosol. UDP-N-Acetylglucosamine Diphosphorylase (EC 2.7.7.23), encoded by 864566.3.peg.528.
- UDP-N-acetyl-alpha-D-glucosamine(2-) <=> UDP-N-acetyl-D-mannosamine in the cytosol. UDP-N-acetylglucosamine 2-epimerase (EC 5.1.3.14), encoded by 864566.3.peg.1725.
- H2O + UDP-N-acetyl-alpha-D-glucosamine(2-) <=> N-acetyl-D-mannosamine + H+ + UDP in the cytosol. UDP-N-acetyl-D-glucosamine 2-epimerase (Hydrolysis) (EC 3.2.1.183, 5.1.3.14, 5.1.3.7), encoded by 864566.3.peg.1725.
- UDP-N-acetyl-alpha-D-glucosamine(2-) <=> UDP-N-acetyl-D-galactosamine(2-) in the cytosol. UDP-N-Acetylglucosamine 4-Epimerase (EC 5.1.3.2, 5.1.3.7), encoded by 864566.3.peg.204.
- (R)-3-Hydroxytetradecanoyl-[acyl-carrier protein] + UDP-N-acetyl-alpha-D-glucosamine(2-) <=> acyl carrier protein + UDP-3-O-(3-hydroxytetradecanoyl)-N-acetylglucosamine in the cytosol. UDP-N-acetylglucosamine acyltransferase (EC 2.3.1.129), encoded by 864566.3.peg.1182.
- Phosphoenolpyruvate + UDP-N-acetyl-alpha-D-glucosamine(2-) <=> phosphate + UDP-N-acetyl-3-O-(1-carboxyvinyl)-D-glucosamine in the cytosol. UDP-N-acetylglucosamine 1-carboxyvinyltransferase (EC 2.5.1.7), encoded by 864566.3.peg.428.

Subsystem: Aminosugar metabolism